Methionine and cysteine metabolism in Filifactor alocis ATCC 35896
Subsystem of Filifactor alocis ATCC 35896 (cgj-tang/MAMBO_MCMC_run), a genome-scale metabolic model of Filifactor alocis ATCC 35896. It holds 7 reactions and 7 genes.
The model file names no subsystems; reactions are grouped by the subsystem or pathway that their identifiers have in BiGG, VMH, KEGG or MetaCyc, so a group may be only a fragment of its pathway.

1. adenosylhomocysteinase, EC 3.3.1.1
   S-Adenosyl-L-homocysteine + H2O <-> Adenosine + L-homocysteine  (cytosol)
   Genes: g.26890.CDS.810 [g40]

2. 5-MethyltetrahydrofolateL-homocysteine S-methyltransferase, EC 2.1.1.13
   5-Methyltetrahydrofolate + L-homocysteine <-> H+ + L-methionine + 5,6,7,8-Tetrahydrofolate  (cytosol)
   Genes: 546269.3.peg.1000 [g235]

3. L-methionine-S-oxide reductase, reversible, EC 1.8.4.13, 1.8.4.14
   L-Methionine Sulfoxide + Reduced thioredoxin <-> H2O + L-methionine + Oxidized thioredoxin  (cytosol)
   Genes: g.26890.CDS.1129 [g233] or g.26890.CDS.1560 [g234]

4. cysteine synthase (Thiosulfate), EC 2.5.1.47
   O-Acetyl-L-serine + Reduced thioredoxin + thiosulfate(2-) <-> acetate + L-cysteine + H+ + Sulfite + Oxidized thioredoxin  (cytosol)
   Genes: 546269.3.peg.389 [g104]

5. S-adenosylhomocysteine nucleosidase reversible, EC 3.2.2.9
   S-Adenosyl-L-homocysteine + H2O <-> Adenine + S-Ribosyl-L-homocysteine  (cytosol)
   Genes: g.26890.CDS.1294 [g41] and g.26890.CDS.1294 [g41]

6. ribosylhomocysteinase, EC 4.4.1.21
   H2O + S-Ribosyl-L-homocysteine -> L-homocysteine + D-ribose  (cytosol)

7. Serine acetyltransferase (EC 2.3.1.30)
   Acetyl-CoA + L-serine -> O-Acetyl-L-serine + CoA  (cytosol)
   Genes: 546269.3.peg.388 [g302]